Cardiolipin Biosynthesis CL(8:0/11:0/a-15:0/i-20:0) (SMP0305636)

Organism: Mus musculus
Category: Metabolite Pathway / Metabolic

Description:
Cardiolipin (CL) is an important component of the inner mitochondrial membrane where it constitutes about 20% of the total lipid composition. It is essential for the optimal function of numerous enzymes that are involved in mitochondrial energy metabolism (Wikipedia). Cardiolipin biosynthesis occurs mainly in the mitochondria, but there also exists an alternative synthesis route for CDP-diacylglycerol that takes place in the endoplasmic reticulum. This second route may supplement this pathway. All membrane-localized enzymes are coloured dark green in the image. First, dihydroxyacetone phosphate (or glycerone phosphate) from glycolysis is used by the cytosolic enzyme glycerol-3-phosphate dehydrogenase [NAD(+)] to synthesize sn-glycerol 3-phosphate. Second, the mitochondrial outer membrane enzyme glycerol-3-phosphate acyltransferase esterifies an acyl-group to the sn-1 position of sn-glycerol 3-phosphate to form 1-acyl-sn-glycerol 3-phosphate (lysophosphatidic acid or LPA). Third, the enzyme 1-acyl-sn-glycerol-3-phosphate acyltransferase converts LPA into phosphatidic acid (PA or 1,2-diacyl-sn-glycerol 3-phosphate) by esterifying an acyl-group to the sn-2 position of the glycerol backbone. PA is then transferred to the inner mitochondrial membrane to continue cardiolipin synthesis. Fourth, magnesium-dependent phosphatidate cytidylyltransferase catalyzes the conversion of PA into CDP-diacylglycerol. Fifth, CDP-diacylglycerol--glycerol-3-phosphate 3-phosphatidyltransferase synthesizes phosphatidylglycerophosphate (PGP). Sixth, phosphatidylglycerophosphatase and protein-tyrosine phosphatase dephosphorylates PGP to form phosphatidylglycerol (PG). Last, cardiolipin synthase catalyzes the synthesis of cardiolipin by transferring a phosphatidyl group from a second CDP-diacylglycerol to PG. It requires a divalent metal cation cofactor.

Proteins:
Glycerol-3-phosphate dehydrogenase [NAD(+)], cytoplasmic (Gpd1, P13707); Glycerol-3-phosphate dehydrogenase [NAD(+)], cytoplasmic (Gpd1, Q5DTS5); 1-Acyl-sn-glycerol-3-phosphate acyltransferase epsilon (Agpat5, Q9D1E8); 1-acyl-sn-glycerol-3-phosphate acyltransferase epsilon (Agpat5, Q8CGN6); Phosphatidate cytidylyltransferase 2 (Cds2, Q99L43); Phosphatidate cytidylyltransferase 2 (Cds2, Q6NSU1); CDP-diacylglycerol--glycerol-3-phosphate 3-phosphatidyltransferase, mitochondrial (Pgs1, Q8BHF7); CDP-diacylglycerol--glycerol-3-phosphate 3-phosphatidyltransferase, mitochondrial (Pgs1, Q8R4R7); Phosphatidylglycerophosphatase and protein-tyrosine phosphatase 1 (Ptpmt1, Q66GT5); Phosphatidylglycerophosphatase and protein-tyrosine phosphatase 1 (Ptpmt1, Q9D622); Glycerol-3-phosphate acyltransferase; Cardiolipin synthase

Genes in the diagram:
Gpam, Crls1

Metabolites:
CDP-DG(a-15:0/i-20:0); Coenzyme A; Cytidine monophosphate; Cytidine triphosphate; Dihydroxyacetone phosphate; Glycerol 3-phosphate; Hydrogen Ion; LysoPA(8:0/0:0); NAD; NADH; Octanoyl-CoA; PG(16:0/16:0); Phosphate; Pyrophosphate; Undecanoyl-CoA; Water

Reactions among these elements:
1. Dihydroxyacetone phosphate + NADH => Glycerol 3-phosphate + NAD; enzyme: Glycerol-3-phosphate dehydrogenase [NAD(+)], cytoplasmic (Gpd1)
2. Octanoyl-CoA + Glycerol 3-phosphate => Coenzyme A + LysoPA(8:0/0:0); enzyme: Glycerol-3-phosphate acyltransferase (Gpam)

References:
PMID 3027100, PMID 3755721, PMID 3015943, PMID 1721057, PMID 16682971, PMID 16141072